One subsystem of AGORA2 Streptococcus sanguinis SK1058, a genome-scale metabolic model of Streptococcus sanguinis SK1058, version 2.01: 7 reactions and 8 genes.

reaction | equation | compartment | EC | gene rule | PMID
N-Acetyl-D-galactosaminyl-(N-acetylneuraminyl)-D-galactosyl-D-glucosylceramide Hydrolase | N-Acetyl-D-galactosaminyl-1,4-beta-N-acetylneuraminyl-2,3-alpha-D- galactosyl-1,4-beta-D-glucosylceramide + H2O ⇌ N-acetylneuraminate + GA2 | cytosol | - | HMPREF9395_RS10460 | -
(N-Acetylneuraminyl)-D-galactosyl-D-glucosylceramide hydrolase | beta-D-Galactosyl-1,4-beta-D-glucosylceramide + N-acetylneuraminate ⇌ alpha-N-acetylneuraminosyl-(2->3)-beta-D-galactosyl-(1->4)-beta-D-glucosylceramide(1-) + H2O | cytosol | - | HMPREF9395_RS10460 | -
beta-D-Galactosyl-1,4-beta-D-glucosylceramide galactohydrolase | beta-D-Galactosyl-1,4-beta-D-glucosylceramide + H2O ⇌ D-Galactose + D-glucosyl-N-acylsphingosine | cytosol | - | WP_032911319.1 or HMPREF9395_RS00250 or HMPREF9395_RS09955 or WP_004190122.1 | -
beta-D-Galactosyl-1,4-beta-D-glucosylceramide galactohydrolase | beta-D-Galactosyl-1,4-beta-D-glucosylceramide + H2O ⇌ beta D-Galactose + D-glucosyl-N-acylsphingosine | cytosol | - | WP_032911319.1 or HMPREF9395_RS00250 or HMPREF9395_RS09955 or WP_004190122.1 | -
Sphingomyelin Phosphodiesterase | H2O + sphingomyelin betaine → choline phosphate(1-) + N-acylsphingosine + H+ | cytosol | 3.1.4.12 | HMPREF9395_RS09820 or DQM63_RS10315 [WP_002914466.1] | -
Ceramide Glucosyltransferase | N-acylsphingosine + UDPglucose → D-glucosyl-N-acylsphingosine + H+ + UDP | cytosol | 2.4.1.80 | WP_004191119.1 | -
Sialidase, Cytosol (Neu2) | N-acetylneuraminosyl-D-galactosyl-N-acetyl-D-galactosaminyl-(N-acetylneuraminosyl)-D-galactosyl-D-glucosylceramide dianion + H2O → N-acetylneuraminate + ganglioside GM1 | cytosol | - | HMPREF9395_RS10460 | -

Subsystem: Sphingolipid metabolism